Metabolic pathways - Pseudomonas syringae pv. tomato DC3000 (part 2 of 9)
KEGG pathway pst01100
Organism: Pseudomonas syringae pv. tomato DC3000 (Prokaryotes > Bacteria > other Gammaproteobacteria > Pseudomonas)
Derived from the reference map by orthology, which does not show that the pathway is active here.

Pentose phosphate pathway (Pentose phosphate cycle) (module M00004, complete in this genome):
Step 3: 6-Phospho-D-gluconate <=> D-Ribulose 5-phosphate. 6-Phospho-D-gluconate + NADP+ <=> D-Ribulose 5-phosphate + CO2 + NADPH + H+ (R01528, EC 1.1.1.44). Catalysed by 6-phosphogluconate dehydrogenase: gnd (PSPTO_3122). Alternatively: 6-Phospho-D-gluconate + NAD+ <=> D-Ribulose 5-phosphate + CO2 + NADH + H+ (R10221, EC 1.1.1.343). Catalysed by 6-phosphogluconate dehydrogenase: gnd.
Step 4: D-Ribulose 5-phosphate <=> D-Xylulose 5-phosphate (R01529, EC 5.1.3.1). Catalysed by ribulose-phosphate 3-epimerase: rpe (PSPTO_0566).
Step 5: From the product of step 3: D-Ribulose 5-phosphate <=> D-Ribose 5-phosphate. D-Ribose 5-phosphate <=> D-Ribulose 5-phosphate (R01056, EC 5.3.1.6). Catalysed by ribose 5-phosphate isomerase A: rpiA (PSPTO_5289).
Step 6: D-Ribose 5-phosphate + D-Xylulose 5-phosphate <=> Sedoheptulose 7-phosphate + D-Glyceraldehyde 3-phosphate. Sedoheptulose 7-phosphate + D-Glyceraldehyde 3-phosphate <=> D-Ribose 5-phosphate + D-Xylulose 5-phosphate (R01641, EC 2.2.1.1). Catalysed by transketolase: tkt (PSPTO_0385), PSPTO_2401, PSPTO_2402.
Step 7: Sedoheptulose 7-phosphate + D-Glyceraldehyde 3-phosphate <=> D-Erythrose 4-phosphate + D-Fructose 6-phosphate (R08575, EC 2.2.1.2). Catalysed by transaldolase: tal (PSPTO_2119).
Step 8: D-Erythrose 4-phosphate + D-Xylulose 5-phosphate <=> D-Fructose 6-phosphate + D-Glyceraldehyde 3-phosphate. D-Fructose 6-phosphate + D-Glyceraldehyde 3-phosphate <=> D-Erythrose 4-phosphate + D-Xylulose 5-phosphate (R01067, EC 2.2.1.1). Catalysed by transketolase: tkt, PSPTO_2401, PSPTO_2402.
Step 9: D-Fructose 6-phosphate <=> alpha-D-Glucose 6-phosphate. alpha-D-Glucose 6-phosphate <=> D-Fructose 6-phosphate (R13199, EC 5.3.1.9). Catalysed by glucose-6-phosphate isomerase: pgi (PSPTO_0959).
Step 10: alpha-D-Glucose 6-phosphate <=> beta-D-Glucose 6-phosphate (R02739, EC 5.1.3.15, 5.3.1.9). Catalysed by glucose-6-phosphate 1-epimerase: PSPTO_5490; glucose-6-phosphate isomerase: pgi.

Valine/isoleucine biosynthesis, pyruvate => valine / 2-oxobutanoate => isoleucine (module M00019, complete in this genome):
Step 1: Pyruvate <=> (S)-2-Acetolactate. (S)-2-Acetolactate + CO2 <=> 2 Pyruvate (R00226, EC 2.2.1.6). Catalysed by acetolactate synthase I/II/III large subunit: ilvB (PSPTO_0981); acetolactate synthase I/III small subunit: ilvN (PSPTO_0982).
Step 2: (S)-2-Acetolactate <=> 3-Hydroxy-3-methyl-2-oxobutanoic acid (R05071, EC 1.1.1.86). Catalysed by ketol-acid reductoisomerase: ilvC (PSPTO_0983).
Step 3: 3-Hydroxy-3-methyl-2-oxobutanoic acid => (R)-2,3-Dihydroxy-3-methylbutanoate. (R)-2,3-Dihydroxy-3-methylbutanoate + NADP+ <=> 3-Hydroxy-3-methyl-2-oxobutanoic acid + NADPH + H+ (R04440, EC 1.1.1.86). Catalysed by ketol-acid reductoisomerase: ilvC.
- Alternative to steps 2-3: (S)-2-Acetolactate => (R)-2,3-Dihydroxy-3-methylbutanoate. (R)-2,3-Dihydroxy-3-methylbutanoate + NADP+ <=> (S)-2-Acetolactate + NADPH + H+ (R04439, EC 1.1.1.86). Catalysed by ketol-acid reductoisomerase: ilvC.
Step 4: (R)-2,3-Dihydroxy-3-methylbutanoate <=> 3-Methyl-2-oxobutanoic acid. (R)-2,3-Dihydroxy-3-methylbutanoate <=> 3-Methyl-2-oxobutanoic acid + H2O (R04441, EC 4.2.1.9). Catalysed by dihydroxy-acid dehydratase: ilvD (PSPTO_5057).
Step 5: 3-Methyl-2-oxobutanoic acid <=> L-Valine. L-Valine + 2-Oxoglutarate <=> 3-Methyl-2-oxobutanoic acid + L-Glutamate (R01214, EC 2.6.1.42). Catalysed by branched-chain amino acid aminotransferase: ilvE (PSPTO_1332).
Step 6: New starting compound: 2-Oxobutanoate <=> (S)-2-Aceto-2-hydroxybutanoate. Pyruvate + 2-Oxobutanoate <=> (S)-2-Aceto-2-hydroxybutanoate + CO2 (R08648, EC 2.2.1.6). Catalysed by acetolactate synthase I/II/III large subunit: ilvB; acetolactate synthase I/III small subunit: ilvN.
Step 7: (S)-2-Aceto-2-hydroxybutanoate <=> (R)-3-Hydroxy-3-methyl-2-oxopentanoate (R05069, EC 1.1.1.86). Catalysed by ketol-acid reductoisomerase: ilvC.
Step 8: (R)-3-Hydroxy-3-methyl-2-oxopentanoate => (R)-2,3-Dihydroxy-3-methylpentanoate. (R)-2,3-Dihydroxy-3-methylpentanoate + NADP+ <=> (R)-3-Hydroxy-3-methyl-2-oxopentanoate + NADPH + H+ (R05068, EC 1.1.1.86). Catalysed by ketol-acid reductoisomerase: ilvC.
Step 9: (R)-2,3-Dihydroxy-3-methylpentanoate <=> (S)-3-Methyl-2-oxopentanoic acid. (R)-2,3-Dihydroxy-3-methylpentanoate <=> (S)-3-Methyl-2-oxopentanoic acid + H2O (R05070, EC 4.2.1.9). Catalysed by dihydroxy-acid dehydratase: ilvD.
Step 10: (S)-3-Methyl-2-oxopentanoic acid <=> L-Isoleucine. L-Isoleucine + 2-Oxoglutarate <=> (S)-3-Methyl-2-oxopentanoic acid + L-Glutamate (R02199, EC 2.6.1.42). Catalysed by branched-chain amino acid aminotransferase: ilvE.

Heme biosynthesis, plants and bacteria, glutamate => heme (module M00121, complete in this genome):
Step 1: L-Glutamate <=> L-Glutamyl-tRNA(Glu). tRNA(Glu) + L-Glutamate + ATP <=> L-Glutamyl-tRNA(Glu) + Diphosphate + AMP (R05578, EC 6.1.1.17). Catalysed by glutamyl-tRNA synthetase: gltX (PSPTO_2166).
Step 2: L-Glutamyl-tRNA(Glu) <=> (S)-4-Amino-5-oxopentanoate. L-Glutamyl-tRNA(Glu) + NADPH + H+ <=> (S)-4-Amino-5-oxopentanoate + tRNA(Glu) + NADP+ (R04109, EC 1.2.1.70). Catalysed by glutamyl-tRNA reductase: hemA (PSPTO_1108).
Step 3: (S)-4-Amino-5-oxopentanoate <=> 5-Aminolevulinate. 5-Aminolevulinate <=> (S)-4-Amino-5-oxopentanoate (R02272, EC 5.4.3.8). Catalysed by glutamate-1-semialdehyde 2,1-aminomutase: hemL (PSPTO_4800).
Step 4: 5-Aminolevulinate <=> Porphobilinogen. 2 5-Aminolevulinate <=> Porphobilinogen + 2 H2O (R00036, EC 4.2.1.24). Catalysed by porphobilinogen synthase: hemB (PSPTO_5251).
Step 5: Porphobilinogen <=> Hydroxymethylbilane. 4 Porphobilinogen + H2O <=> Hydroxymethylbilane + 4 Ammonia (R00084, EC 2.5.1.61). Catalysed by hydroxymethylbilane synthase: hemC (PSPTO_0128).
Step 6: Hydroxymethylbilane <=> Uroporphyrinogen III. Hydroxymethylbilane <=> Uroporphyrinogen III + H2O (R03165, EC 4.2.1.75). Catalysed by uroporphyrinogen-III synthase: hemD (PSPTO_0129).
Step 7: Uroporphyrinogen III <=> Coproporphyrinogen III. Uroporphyrinogen III <=> Coproporphyrinogen III + 4 CO2 (R03197, EC 4.1.1.37). Catalysed by uroporphyrinogen decarboxylase: hemE (PSPTO_5118).
Step 8: Coproporphyrinogen III <=> Protoporphyrinogen IX. Coproporphyrinogen III + Oxygen <=> Protoporphyrinogen IX + 2 CO2 + 2 H2O (R03220, EC 1.3.3.3). Catalysed by coproporphyrinogen III oxidase: hemF (PSPTO_0170). Alternatively: Coproporphyrinogen III + 2 S-Adenosyl-L-methionine <=> Protoporphyrinogen IX + 2 CO2 + 2 L-Methionine + 2 5'-Deoxyadenosine (R06895, EC 1.3.98.3). Catalysed by oxygen-independent coproporphyrinogen III oxidase: hemN (PSPTO_1993).
Step 9: Protoporphyrinogen IX <=> Protoporphyrin. Protoporphyrinogen IX + 3 Acceptor <=> Protoporphyrin + 3 Reduced acceptor (R12605, EC 1.3.99.-). Catalysed by protoporphyrinogen IX oxidase: PSPTO_0603.
Step 10: Protoporphyrin <=> Heme. Protoporphyrin + Fe2+ <=> Heme + 2 H+ (R00310, EC 4.98.1.1). Catalysed by protoporphyrin/coproporphyrin ferrochelatase: hemH (PSPTO_1128).

Lysine biosynthesis, succinyl-DAP pathway, aspartate => lysine (module M00016, complete in this genome):
Step 1: L-Aspartate <=> 4-Phospho-L-aspartate. ATP + L-Aspartate <=> ADP + 4-Phospho-L-aspartate (R00480, EC 2.7.2.4). Catalysed by aspartate kinase: PSPTO_1843.
Step 2: 4-Phospho-L-aspartate <=> L-Aspartate 4-semialdehyde. L-Aspartate 4-semialdehyde + Orthophosphate + NADP+ <=> 4-Phospho-L-aspartate + NADPH + H+ (R02291, EC 1.2.1.11). Catalysed by aspartate-semialdehyde dehydrogenase: asd-1 (PSPTO_2176).
Step 3: L-Aspartate 4-semialdehyde <=> (2S,4S)-4-Hydroxy-2,3,4,5-tetrahydrodipicolinate. L-Aspartate 4-semialdehyde + Pyruvate <=> (2S,4S)-4-Hydroxy-2,3,4,5-tetrahydrodipicolinate + H2O (R10147, EC 4.3.3.7). Catalysed by 4-hydroxy-tetrahydrodipicolinate synthase: PSPTO_3063, PSPTO_3867, dapA (PSPTO_3953).
Step 4: (2S,4S)-4-Hydroxy-2,3,4,5-tetrahydrodipicolinate <=> 2,3,4,5-Tetrahydrodipicolinate. 2,3,4,5-Tetrahydrodipicolinate + NAD+ + H2O <=> (2S,4S)-4-Hydroxy-2,3,4,5-tetrahydrodipicolinate + NADH + H+ (R04198, EC 1.17.1.8). Catalysed by 4-hydroxy-tetrahydrodipicolinate reductase: dapB (PSPTO_4503). Alternatively: 2,3,4,5-Tetrahydrodipicolinate + NADP+ + H2O <=> (2S,4S)-4-Hydroxy-2,3,4,5-tetrahydrodipicolinate + NADPH + H+ (R04199, EC 1.17.1.8). Catalysed by 4-hydroxy-tetrahydrodipicolinate reductase: dapB.
Step 5: 2,3,4,5-Tetrahydrodipicolinate <=> N-Succinyl-2-L-amino-6-oxoheptanedioate. Succinyl-CoA + 2,3,4,5-Tetrahydrodipicolinate + H2O <=> CoA + N-Succinyl-2-L-amino-6-oxoheptanedioate (R04365, EC 2.3.1.117). Catalysed by 2,3,4,5-tetrahydropyridine-2,6-dicarboxylate N-succinyltransferase: PSPTO_1528.
Step 6: N-Succinyl-2-L-amino-6-oxoheptanedioate <=> N-Succinyl-LL-2,6-diaminoheptanedioate. N-Succinyl-LL-2,6-diaminoheptanedioate + 2-Oxoglutarate <=> N-Succinyl-2-L-amino-6-oxoheptanedioate + L-Glutamate (R04475, EC 2.6.1.17). Catalysed by acetylornithine/N-succinyldiaminopimelate aminotransferase: argD-2 (PSPTO_2618); N-succinyldiaminopimelate aminotransferase: PSPTO_1531.
Step 7: N-Succinyl-LL-2,6-diaminoheptanedioate <=> LL-2,6-Diaminoheptanedioate. N-Succinyl-LL-2,6-diaminoheptanedioate + H2O <=> Succinate + LL-2,6-Diaminoheptanedioate (R02734, EC 3.5.1.18). Catalysed by succinyl-diaminopimelate desuccinylase: dapE (PSPTO_1523).
Step 8: LL-2,6-Diaminoheptanedioate <=> meso-2,6-Diaminoheptanedioate (R02735, EC 5.1.1.7). Catalysed by diaminopimelate epimerase: dapF (PSPTO_0224).
Step 9: meso-2,6-Diaminoheptanedioate <=> L-Lysine. meso-2,6-Diaminoheptanedioate <=> L-Lysine + CO2 (R00451, EC 4.1.1.20). Catalysed by diaminopimelate decarboxylase: lsyA-1 (PSPTO_0209), lsyA-2 (PSPTO_0225).

Cobalamin biosynthesis, cobyrinate a,c-diamide => cobalamin (module M00122, complete in this genome):
Step 1: Cob(II)yrinate a,c diamide <=> Adenosyl cobyrinate a,c diamide. 2 ATP + 2 Cob(II)yrinate a,c diamide + [Reduced NADPH---hemoprotein reductase] <=> 2 Triphosphate + 2 Adenosyl cobyrinate a,c diamide + [Oxidized NADPH---hemoprotein reductase] (R12184, EC 2.5.1.17). Catalysed by cob(I)alamin adenosyltransferase: PSPTO_4396; cob(I)alamin adenosyltransferase: cobO (PSPTO_1708).
Step 2: Adenosyl cobyrinate a,c diamide <=> Adenosyl cobyrinate hexaamide. Adenosyl cobyrinate a,c diamide + 4 L-Glutamine + 4 ATP + 4 H2O <=> Adenosyl cobyrinate hexaamide + 4 L-Glutamate + 4 Orthophosphate + 4 ADP (R05225, EC 6.3.5.10). Catalysed by adenosylcobyric acid synthase: cobQ (PSPTO_1713).
Step 3: Adenosyl cobyrinate hexaamide <=> Adenosyl cobinamide. ATP + Adenosyl cobyrinate hexaamide + (R)-1-Aminopropan-2-ol <=> ADP + Orthophosphate + Adenosyl cobinamide (R07302, EC 6.3.1.10). Catalysed by cobalamin biosynthesis protein CobC: cobC (PSPTO_1712); adenosylcobinamide-phosphate synthase: cobD (PSPTO_1711).
Step 4: Adenosyl cobinamide <=> Adenosyl cobinamide phosphate. Adenosyl cobinamide + ATP <=> Adenosyl cobinamide phosphate + ADP (R05221, EC 2.7.1.156). Catalysed by adenosylcobinamide kinase / adenosylcobinamide-phosphate guanylyltransferase: cobP (PSPTO_1714). Alternatively: Adenosyl cobinamide + GTP <=> Adenosyl cobinamide phosphate + GDP (R06558, EC 2.7.1.156). Catalysed by adenosylcobinamide kinase / adenosylcobinamide-phosphate guanylyltransferase: cobP.
- Alternative to steps 3-4: Adenosyl cobyrinate hexaamide <=> Adenosyl cobinamide phosphate. Adenosyl cobyrinate hexaamide + D-1-Aminopropan-2-ol O-phosphate + ATP <=> Adenosyl cobinamide phosphate + ADP + Orthophosphate (R06529, EC 6.3.1.10). Catalysed by cobalamin biosynthesis protein CobC: cobC; adenosylcobinamide-phosphate synthase: cobD.
Step 5: Adenosyl cobinamide phosphate <=> Adenosine-GDP-cobinamide. Adenosyl cobinamide phosphate + GTP <=> Adenosine-GDP-cobinamide + Diphosphate (R05222, EC 2.7.7.62). Catalysed by adenosylcobinamide kinase / adenosylcobinamide-phosphate guanylyltransferase: cobP.
Step 6: New starting compound: Dimethylbenzimidazole <=> N1-(5-Phospho-alpha-D-ribosyl)-5,6-dimethylbenzimidazole. Nicotinate D-ribonucleotide + Dimethylbenzimidazole <=> Nicotinate + N1-(5-Phospho-alpha-D-ribosyl)-5,6-dimethylbenzimidazole + H+ (R04148, EC 2.4.2.21). Catalysed by nicotinate-nucleotide--dimethylbenzimidazole phosphoribosyltransferase: cobT (PSPTO_1715).
Step 7: N1-(5-Phospho-alpha-D-ribosyl)-5,6-dimethylbenzimidazole <=> alpha-Ribazole. N1-(5-Phospho-alpha-D-ribosyl)-5,6-dimethylbenzimidazole + H2O <=> alpha-Ribazole + Orthophosphate (R04594, EC 3.1.3.73). Catalysed by alpha-ribazole phosphatase: PSPTO_1716.
Step 8: Adenosine-GDP-cobinamide + alpha-Ribazole <=> Cobamide coenzyme. Cobamide coenzyme + GMP <=> Adenosine-GDP-cobinamide + alpha-Ribazole (R05223, EC 2.7.8.26). Catalysed by adenosylcobinamide-GDP ribazoletransferase: cobS (PSPTO_1717).

Pimeloyl-ACP biosynthesis, BioC-BioH pathway, malonyl-ACP => pimeloyl-ACP (module M00572, complete in this genome):
Step 1: Malonyl-[acyl-carrier protein] <=> Malonyl-[acp] methyl ester. S-Adenosyl-L-methionine + Malonyl-[acyl-carrier protein] <=> S-Adenosyl-L-homocysteine + Malonyl-[acp] methyl ester (R09543, EC 2.1.1.197). Catalysed by malonyl-CoA O-methyltransferase: bioC (PSPTO_0497).
Step 2: Malonyl-[acp] methyl ester <=> 3-Ketoglutaryl-[acp] methyl ester. Malonyl-[acp] methyl ester + Malonyl-[acyl-carrier protein] <=> 3-Ketoglutaryl-[acp] methyl ester + CO2 + Acyl-carrier protein (R10115, EC 2.3.1.179, 2.3.1.41). Catalysed by 3-oxoacyl-[acyl-carrier-protein] synthase I: fabB, PSPTO_5107; 3-oxoacyl-[acyl-carrier-protein] synthase II: fabF, PSPTO_5110.
Step 3: 3-Ketoglutaryl-[acp] methyl ester <=> 3-Hydroxyglutaryl-[acp] methyl ester. 3-Ketoglutaryl-[acp] methyl ester + NADPH + H+ <=> 3-Hydroxyglutaryl-[acp] methyl ester + NADP+ (R10116, EC 1.1.1.100). Catalysed by 3-oxoacyl-[acyl-carrier protein] reductase: PSPTO_0743, PSPTO_2097, fabG, PSPTO_4380, PSPTO_5109.
Step 4: 3-Hydroxyglutaryl-[acp] methyl ester <=> Enoylglutaryl-[acp] methyl ester. 3-Hydroxyglutaryl-[acp] methyl ester <=> Enoylglutaryl-[acp] methyl ester + H2O (R10117, EC 4.2.1.59). Catalysed by 3-hydroxyacyl-[acyl-carrier-protein] dehydratase: fabZ.
Step 5: Enoylglutaryl-[acp] methyl ester <=> Glutaryl-[acp] methyl ester. Enoylglutaryl-[acp] methyl ester + NADPH + H+ <=> Glutaryl-[acp] methyl ester + NADP+ (R10118, EC 1.3.1.10). Catalysed by enoyl-[acyl-carrier protein] reductase I: fabI.
Step 6: Glutaryl-[acp] methyl ester <=> 3-Ketopimeloyl-[acp] methyl ester. Glutaryl-[acp] methyl ester + Malonyl-[acyl-carrier protein] <=> 3-Ketopimeloyl-[acp] methyl ester + CO2 + Acyl-carrier protein (R10119, EC 2.3.1.179, 2.3.1.41). Catalysed by 3-oxoacyl-[acyl-carrier-protein] synthase I: fabB, PSPTO_5107; 3-oxoacyl-[acyl-carrier-protein] synthase II: fabF, PSPTO_5110.
Step 7: 3-Ketopimeloyl-[acp] methyl ester <=> 3-Hydroxypimeloyl-[acp] methyl ester. 3-Ketopimeloyl-[acp] methyl ester + NADPH + H+ <=> 3-Hydroxypimeloyl-[acp] methyl ester + NADP+ (R10120, EC 1.1.1.100). Catalysed by 3-oxoacyl-[acyl-carrier protein] reductase: PSPTO_0743, PSPTO_2097, fabG, PSPTO_4380, PSPTO_5109.
Step 8: 3-Hydroxypimeloyl-[acp] methyl ester <=> Enoylpimeloyl-[acp] methyl ester. 3-Hydroxypimeloyl-[acp] methyl ester <=> Enoylpimeloyl-[acp] methyl ester + H2O (R10121, EC 4.2.1.59). Catalysed by 3-hydroxyacyl-[acyl-carrier-protein] dehydratase: fabZ.
Step 9: Enoylpimeloyl-[acp] methyl ester <=> Pimeloyl-[acyl-carrier protein] methyl ester. Enoylpimeloyl-[acp] methyl ester + NADPH + H+ <=> Pimeloyl-[acyl-carrier protein] methyl ester + NADP+ (R10122, EC 1.3.1.10). Catalysed by enoyl-[acyl-carrier protein] reductase I: fabI.
Step 10: Pimeloyl-[acyl-carrier protein] methyl ester <=> Pimeloyl-[acyl-carrier protein]. Pimeloyl-[acyl-carrier protein] methyl ester + H2O <=> Pimeloyl-[acyl-carrier protein] + Methanol (R09725, EC 3.1.1.85). Catalysed by pimeloyl-[acyl-carrier protein] methyl ester esterase: bioH (PSPTO_0496).

Lysine degradation, bacteria, L-lysine => glutarate => succinate/acetyl-CoA (module M00957, complete in this genome):
Step 1: L-Lysine <=> 5-Aminopentanamide. L-Lysine + Oxygen <=> 5-Aminopentanamide + CO2 + H2O (R00449, EC 1.13.12.2). Catalysed by lysine 2-monooxygenase: PSPTO_0518.
Step 2: 5-Aminopentanamide <=> 5-Aminopentanoate. 5-Aminopentanamide + H2O <=> 5-Aminopentanoate + Ammonia (R02273, EC 3.5.1.30). Catalysed by 5-aminopentanamidase: PSPTO_0517.
Step 3: 5-Aminopentanoate <=> 5-Oxopentanoate. 5-Aminopentanoate + 2-Oxoglutarate <=> 5-Oxopentanoate + L-Glutamate (R02274, EC 2.6.1.48). Catalysed by 4-aminobutyrate aminotransferase / (S)-3-amino-2-methylpropionate transaminase / 5-aminovalerate transaminase: gabT-1 (PSPTO_0259); 5-aminovalerate/4-aminobutyrate aminotransferase: gabT-2 (PSPTO_0301).
Step 4: 5-Oxopentanoate <=> Glutarate. 5-Oxopentanoate + NAD+ + H2O <=> Glutarate + NADH + H+ (R02401, EC 1.2.1.20). Catalysed by succinate-semialdehyde dehydrogenase / glutarate-semialdehyde dehydrogenase: gabD-1 (PSPTO_0257), gabD-2 (PSPTO_0300), gabD-3 (PSPTO_2680).
Step 5: Glutarate + 2-Oxoglutarate <=> (S)-2-Hydroxyglutarate + Succinate. Reaction R12216. No gene is listed for this step.
Step 6: (S)-2-Hydroxyglutarate <=> 2-Oxoglutarate. (S)-2-Hydroxyglutarate + Quinone <=> 2-Oxoglutarate + Hydroquinone (R12217, EC 1.1.5.13). Catalysed by (S)-2-hydroxyglutarate dehydrogenase: PSPTO_A0036, PSPTO_B0042.
Step 7: From the product of step 4: Glutarate <=> Glutaryl-CoA. Glutarate + Succinyl-CoA <=> Glutaryl-CoA + Succinate (R13035, EC 2.8.3.-). Catalysed by glutaryl-CoA transferase: PSPTO_5460.
Step 8: Glutaryl-CoA <=> Crotonoyl-CoA. Glutaryl-CoA + Electron-transferring flavoprotein <=> Crotonoyl-CoA + Reduced electron-transferring flavoprotein + CO2 (R02488, EC 1.3.8.6). Catalysed by glutaryl-CoA dehydrogenase: PSPTO_5461.
Step 9: Crotonoyl-CoA <=> (S)-3-Hydroxybutanoyl-CoA. Reaction R03026 (PSPTO_3163, fadB), as in step 26 of module M00087.
Step 10: (S)-3-Hydroxybutanoyl-CoA <=> Acetoacetyl-CoA. Reaction R01975 (fadB), as in step 27 of module M00087.
Step 11: Acetoacetyl-CoA <=> Acetyl-CoA. Reaction R00238 (PSPTO_0744, phbA-1, PSPTO_2940, phbA-2, fadA), as in step 28 of module M00087.

Riboflavin biosynthesis, plants and bacteria, GTP => riboflavin/FMN/FAD (module M00125, complete in this genome):
Step 1: GTP <=> 2,5-Diamino-6-(5-phospho-D-ribosylamino)pyrimidin-4(3H)-one. GTP + 4 H2O <=> Formate + 2,5-Diamino-6-(5-phospho-D-ribosylamino)pyrimidin-4(3H)-one + 2 Orthophosphate (R00425, EC 3.5.4.25). Catalysed by GTP cyclohydrolase II: ribA (PSPTO_0696); 3,4-dihydroxy 2-butanone 4-phosphate synthase / GTP cyclohydrolase II: ribBA-1 (PSPTO_0692), ribBA-2 (PSPTO_2668).
Step 2: 2,5-Diamino-6-(5-phospho-D-ribosylamino)pyrimidin-4(3H)-one <=> 5-Amino-6-(5'-phosphoribosylamino)uracil. 2,5-Diamino-6-(5-phospho-D-ribosylamino)pyrimidin-4(3H)-one + H2O <=> 5-Amino-6-(5'-phosphoribosylamino)uracil + Ammonia (R03459, EC 3.5.4.26). Catalysed by diaminohydroxyphosphoribosylaminopyrimidine deaminase / 5-amino-6-(5-phosphoribosylamino)uracil reductase: ribD (PSPTO_0690).
Step 3: 5-Amino-6-(5'-phosphoribosylamino)uracil <=> 5-Amino-6-(5'-phospho-D-ribitylamino)uracil. 5-Amino-6-(5'-phospho-D-ribitylamino)uracil + NADP+ <=> 5-Amino-6-(5'-phosphoribosylamino)uracil + NADPH + H+ (R03458, EC 1.1.1.193). Catalysed by diaminohydroxyphosphoribosylaminopyrimidine deaminase / 5-amino-6-(5-phosphoribosylamino)uracil reductase: ribD.
Step 4: 5-Amino-6-(5'-phospho-D-ribitylamino)uracil <=> 5-Amino-6-(1-D-ribitylamino)uracil. 5-Amino-6-(5'-phospho-D-ribitylamino)uracil + H2O <=> 5-Amino-6-(1-D-ribitylamino)uracil + Orthophosphate (R07280, EC 3.1.3.104). Catalysed by FMN hydrolase / 5-amino-6-(5-phospho-D-ribitylamino)uracil phosphatase: PSPTO_0221.
Step 5: New starting compound: D-Ribulose 5-phosphate <=> L-3,4-Dihydroxybutan-2-one 4-phosphate. D-Ribulose 5-phosphate <=> L-3,4-Dihydroxybutan-2-one 4-phosphate + Formate (R07281, EC 4.1.99.12). Catalysed by 3,4-dihydroxy 2-butanone 4-phosphate synthase / GTP cyclohydrolase II: ribBA-1, ribBA-2.
Step 6: 5-Amino-6-(1-D-ribitylamino)uracil + L-3,4-Dihydroxybutan-2-one 4-phosphate <=> 6,7-Dimethyl-8-(D-ribityl)lumazine. 5-Amino-6-(1-D-ribitylamino)uracil + L-3,4-Dihydroxybutan-2-one 4-phosphate <=> 6,7-Dimethyl-8-(D-ribityl)lumazine + 2 H2O + Orthophosphate (R04457, EC 2.5.1.78). Catalysed by 6,7-dimethyl-8-ribityllumazine synthase: ribH-1 (PSPTO_0693), ribH-2 (PSPTO_1839).
Step 7: 6,7-Dimethyl-8-(D-ribityl)lumazine <=> Riboflavin. 2 6,7-Dimethyl-8-(D-ribityl)lumazine <=> Riboflavin + 5-Amino-6-(1-D-ribitylamino)uracil (R00066, EC 2.5.1.9). Catalysed by riboflavin synthase: ribE (PSPTO_0691).
Step 8: Riboflavin <=> FMN. ATP + Riboflavin <=> ADP + FMN (R00549, EC 2.7.1.26). Catalysed by riboflavin kinase / FMN adenylyltransferase: ribF (PSPTO_0805).
Step 9: FMN <=> FAD. ATP + FMN <=> Diphosphate + FAD (R00161, EC 2.7.7.2). Catalysed by riboflavin kinase / FMN adenylyltransferase: ribF.

Histidine biosynthesis, PRPP => histidine (module M00026, complete in this genome):
Step 1: 5-Phospho-alpha-D-ribose 1-diphosphate <=> 1-(5-Phospho-D-ribosyl)-ATP. 1-(5-Phospho-D-ribosyl)-ATP + Diphosphate <=> ATP + 5-Phospho-alpha-D-ribose 1-diphosphate (R01071, EC 2.4.2.17). Catalysed by ATP phosphoribosyltransferase: hisG (PSPTO_4439); ATP phosphoribosyltransferase regulatory subunit: PSPTO_4938.
Step 2: 1-(5-Phospho-D-ribosyl)-ATP <=> Phosphoribosyl-AMP. 1-(5-Phospho-D-ribosyl)-ATP + H2O <=> Phosphoribosyl-AMP + Diphosphate (R04035, EC 3.6.1.31). Catalysed by phosphoribosyl-ATP pyrophosphohydrolase: hisE (PSPTO_5154).
Step 3: Phosphoribosyl-AMP <=> 5-(5-Phospho-D-ribosylaminoformimino)-1-(5-phosphoribosyl)-imidazole-4-carboxamide. Phosphoribosyl-AMP + H2O <=> 5-(5-Phospho-D-ribosylaminoformimino)-1-(5-phosphoribosyl)-imidazole-4-carboxamide (R04037, EC 3.5.4.19). Catalysed by phosphoribosyl-AMP cyclohydrolase: hisI (PSPTO_5153).
Step 4: 5-(5-Phospho-D-ribosylaminoformimino)-1-(5-phosphoribosyl)-imidazole-4-carboxamide <=> N-(5'-Phospho-D-1'-ribulosylformimino)-5-amino-1-(5''-phospho-D-ribosyl)-4-imidazolecarboxamide (R04640, EC 5.3.1.16). Catalysed by phosphoribosylformimino-5-aminoimidazole carboxamide ribotide isomerase: hisA (PSPTO_5335).
Step 5: N-(5'-Phospho-D-1'-ribulosylformimino)-5-amino-1-(5''-phospho-D-ribosyl)-4-imidazolecarboxamide <=> D-erythro-1-(Imidazol-4-yl)glycerol 3-phosphate. N-(5'-Phospho-D-1'-ribulosylformimino)-5-amino-1-(5''-phospho-D-ribosyl)-4-imidazolecarboxamide + L-Glutamine <=> D-erythro-1-(Imidazol-4-yl)glycerol 3-phosphate + 1-(5'-Phosphoribosyl)-5-amino-4-imidazolecarboxamide + L-Glutamate (R04558, EC 4.3.2.10). Catalysed by imidazole glycerol-phosphate synthase subunit HisF: hisF (PSPTO_5334); imidazole glycerol-phosphate synthase subunit HisH: hisH (PSPTO_5337).
Step 6: D-erythro-1-(Imidazol-4-yl)glycerol 3-phosphate <=> 3-(Imidazol-4-yl)-2-oxopropyl phosphate. D-erythro-1-(Imidazol-4-yl)glycerol 3-phosphate <=> 3-(Imidazol-4-yl)-2-oxopropyl phosphate + H2O (R03457, EC 4.2.1.19). Catalysed by imidazoleglycerol-phosphate dehydratase: hisB (PSPTO_5338).
Step 7: 3-(Imidazol-4-yl)-2-oxopropyl phosphate <=> L-Histidinol phosphate. L-Histidinol phosphate + 2-Oxoglutarate <=> 3-(Imidazol-4-yl)-2-oxopropyl phosphate + L-Glutamate (R03243, EC 2.6.1.9). Catalysed by histidinol-phosphate aminotransferase: hisC (PSPTO_4437).
Step 8: L-Histidinol phosphate <=> L-Histidinol. Reaction R03013. No gene is listed for this step.
Step 9: L-Histidinol <=> L-Histidinal. L-Histidinol + NAD+ <=> L-Histidinal + NADH + H+ (R03012, EC 1.1.1.23). Catalysed by histidinol dehydrogenase: hisD (PSPTO_4438).
Step 10: L-Histidinal <=> L-Histidine. L-Histidinal + H2O + NAD+ <=> L-Histidine + NADH + H+ (R01163, EC 1.1.1.23). Catalysed by histidinol dehydrogenase: hisD.

Methionine salvage pathway (module M00034, complete in this genome):
Step 1: L-Methionine <=> S-Adenosyl-L-methionine. Orthophosphate + Diphosphate + S-Adenosyl-L-methionine <=> ATP + L-Methionine + H2O (R00177, EC 2.5.1.6). Catalysed by S-adenosylmethionine synthetase: metK (PSPTO_0383).
Step 2: S-Adenosyl-L-methionine <=> S-Adenosylmethioninamine. S-Adenosyl-L-methionine + H+ <=> S-Adenosylmethioninamine + CO2 (R00178, EC 4.1.1.50). Catalysed by S-adenosylmethionine decarboxylase: speD (PSPTO_0598).
Step 3: S-Adenosylmethioninamine <=> 5'-Methylthioadenosine. S-Adenosylmethioninamine + Putrescine <=> 5'-Methylthioadenosine + Spermidine (R01920, EC 2.5.1.16). Catalysed by spermidine synthase: speE (PSPTO_2055).
Step 4: 5'-Methylthioadenosine <=> 5-Methylthio-D-ribose. Reaction R01401. No gene is listed for this step.
Step 5: 5-Methylthio-D-ribose <=> S-Methyl-5-thio-D-ribose 1-phosphate. Reaction R04143. No gene is listed for this step.
- Alternative to steps 4-5: 5'-Methylthioadenosine <=> S-Methyl-5-thio-D-ribose 1-phosphate. 5'-Methylthioadenosine + Orthophosphate <=> Adenine + S-Methyl-5-thio-D-ribose 1-phosphate (R01402, EC 2.4.2.28). Catalysed by purine-nucleoside/S-methyl-5'-thioadenosine phosphorylase / adenosine deaminase: PSPTO_0828.
Step 6: S-Methyl-5-thio-D-ribose 1-phosphate <=> S-Methyl-5-thio-D-ribulose 1-phosphate (R04420, EC 5.3.1.23). Catalysed by methylthioribose-1-phosphate isomerase: PSPTO_1744.
Step 7: S-Methyl-5-thio-D-ribulose 1-phosphate <=> 2,3-Diketo-5-methylthiopentyl-1-phosphate. S-Methyl-5-thio-D-ribulose 1-phosphate <=> 2,3-Diketo-5-methylthiopentyl-1-phosphate + H2O (R07392, EC 4.2.1.109). Catalysed by methylthioribulose-1-phosphate dehydratase: PSPTO_2045.
Step 8: 2,3-Diketo-5-methylthiopentyl-1-phosphate <=> 2-Hydroxy-3-keto-5-methylthiopentenyl-1-phosphate. Reaction R07393. No gene is listed for this step.
Step 9: 2-Hydroxy-3-keto-5-methylthiopentenyl-1-phosphate <=> 1,2-Dihydroxy-5-(methylthio)pent-1-en-3-one. Reaction R07394. No gene is listed for this step.
- Alternative to steps 8-9: 2,3-Diketo-5-methylthiopentyl-1-phosphate <=> 1,2-Dihydroxy-5-(methylthio)pent-1-en-3-one. 2,3-Diketo-5-methylthiopentyl-1-phosphate + H2O <=> 1,2-Dihydroxy-5-(methylthio)pent-1-en-3-one + Orthophosphate (R07395, EC 3.1.3.77). Catalysed by enolase-phosphatase E1: PSPTO_2047.
Step 10: 1,2-Dihydroxy-5-(methylthio)pent-1-en-3-one <=> 4-Methylthio-2-oxobutanoic acid. 1,2-Dihydroxy-5-(methylthio)pent-1-en-3-one + Oxygen <=> 4-Methylthio-2-oxobutanoic acid + Formate (R07364, EC 1.13.11.54). Catalysed by 1,2-dihydroxy-3-keto-5-methylthiopentene dioxygenase: PSPTO_2046.
Step 11: 4-Methylthio-2-oxobutanoic acid <=> L-Methionine. 4-Methylthio-2-oxobutanoic acid + L-Glutamate <=> L-Methionine + 2-Oxoglutarate (R07396, EC 2.6.1.57). Catalysed by aromatic-amino-acid transaminase: aspC (PSPTO_2163), tyrB (PSPTO_5339).

Ubiquinone biosynthesis, prokaryotes, chorismate (+ polyprenyl-PP) => ubiquinol (module M00117, complete in this genome):
Step 1: Chorismate <=> 4-Hydroxybenzoate. 4-Hydroxybenzoate + Pyruvate <=> Chorismate (R01302, EC 4.1.3.40). Catalysed by chorismate lyase: PSPTO_5475.
Step 2: 4-Hydroxybenzoate + all-trans-Polyprenyl diphosphate <=> 4-Hydroxy-3-polyprenylbenzoate. all-trans-Polyprenyl diphosphate + 4-Hydroxybenzoate <=> 4-Hydroxy-3-polyprenylbenzoate + Diphosphate (R05000, EC 2.5.1.39). Catalysed by 4-hydroxybenzoate polyprenyltransferase: ubiA (PSPTO_5476).
Step 3: 4-Hydroxy-3-polyprenylbenzoate <=> 2-Polyprenylphenol. 2-Polyprenylphenol + CO2 <=> 4-Hydroxy-3-polyprenylbenzoate (R04985, EC 4.1.1.98). Catalysed by 4-hydroxy-3-polyprenylbenzoate decarboxylase: ubiD (PSPTO_5241); flavin prenyltransferase: PSPTO_0730.
Step 4: 2-Polyprenylphenol <=> 2-Polyprenyl-6-hydroxyphenol. 2-Polyprenylphenol + NADPH + H+ + Oxygen <=> 2-Polyprenyl-6-hydroxyphenol + NADP+ + H2O (R08768, EC 1.14.13.240). Catalysed by 2-polyprenylphenol 6-hydroxylase: ubiF (PSPTO_5221).
Step 5: 2-Polyprenyl-6-hydroxyphenol <=> 2-Polyprenyl-6-methoxyphenol. 2-Polyprenyl-6-hydroxyphenol + S-Adenosyl-L-methionine <=> 2-Polyprenyl-6-methoxyphenol + S-Adenosyl-L-homocysteine (R08769, EC 2.1.1.222). Catalysed by 2-polyprenyl-6-hydroxyphenyl methylase / 3-demethylubiquinone-9 3-methyltransferase: ubiG (PSPTO_1742).
Step 6: 2-Polyprenyl-6-methoxyphenol <=> 2-Methoxy-6-all-trans-polyprenyl-1,4-benzoquinol. 2-Polyprenyl-6-methoxyphenol + Oxygen <=> 2-Methoxy-6-all-trans-polyprenyl-1,4-benzoquinol + H2O (R12658, EC 1.14.13.-). Catalysed by 2-octaprenyl-6-methoxyphenol hydroxylase: ubiH (PSPTO_5222).
Step 7: 2-Methoxy-6-all-trans-polyprenyl-1,4-benzoquinol <=> 5-Methoxy-2-methyl-3-(all-trans-polyprenyl)benzene-1,4-diol. S-Adenosyl-L-methionine + 2-Methoxy-6-all-trans-polyprenyl-1,4-benzoquinol <=> S-Adenosyl-L-homocysteine + 5-Methoxy-2-methyl-3-(all-trans-polyprenyl)benzene-1,4-diol (R09737, EC 2.1.1.201). Catalysed by demethylmenaquinone methyltransferase / 2-methoxy-6-polyprenyl-1,4-benzoquinol methylase: ubiE (PSPTO_5150).
Step 8: 5-Methoxy-2-methyl-3-(all-trans-polyprenyl)benzene-1,4-diol <=> 3-Demethylubiquinol. 5-Methoxy-2-methyl-3-(all-trans-polyprenyl)benzene-1,4-diol + Reduced acceptor + Oxygen <=> 3-Demethylubiquinol + Acceptor + H2O (R12067, EC 1.14.99.60). Catalysed by 3-demethoxyubiquinol 3-hydroxylase: PSPTO_0599.
Step 9: 3-Demethylubiquinol <=> Ubiquinol. S-Adenosyl-L-methionine + 3-Demethylubiquinol <=> S-Adenosyl-L-homocysteine + Ubiquinol (R12657, EC 2.1.1.64). Catalysed by 2-polyprenyl-6-hydroxyphenyl methylase / 3-demethylubiquinone-9 3-methyltransferase: ubiG.

Deoxyribonucleotide biosynthesis, ADP/GDP/CDP/UDP => dATP/dGTP/dCTP/dUTP (module M00053, complete in this genome):
Step 1: ADP <=> dADP. dADP + Thioredoxin disulfide + H2O <=> Thioredoxin + ADP (R02017, EC 1.17.4.1). Catalysed by ribonucleoside-diphosphate reductase alpha chain: nrdA (PSPTO_1671); ribonucleoside-diphosphate reductase beta chain: nrdB (PSPTO_1661).
Step 2: dADP <=> dATP. ATP + dADP <=> ADP + dATP (R01137, EC 2.7.4.6). Catalysed by nucleoside-diphosphate kinase: ndk (PSPTO_1430).
Step 3: New starting compound: GDP <=> dGDP. dGDP + Thioredoxin disulfide + H2O <=> GDP + Thioredoxin (R02019, EC 1.17.4.1). Catalysed by ribonucleoside-diphosphate reductase alpha chain: nrdA; ribonucleoside-diphosphate reductase beta chain: nrdB.
Step 4: dGDP <=> dGTP. ATP + dGDP <=> ADP + dGTP (R01857, EC 2.7.4.6). Catalysed by nucleoside-diphosphate kinase: ndk.
